Transport, extracellular in an organism or community that the file does not name
Subsystem of iLB1025_tmp (combogenomics/SyntheticMicrobialLoop), a genome-scale metabolic model of an organism or community that the file does not name. It holds 57 reactions and 29 genes.
The model file names no subsystems; reactions are grouped by the subsystem or pathway that their identifiers have in BiGG, VMH, KEGG or MetaCyc, so a group may be only a fragment of its pathway.

- ADP [mitochondrion] + 4 H+ [cytoplasm] + Phosphate [mitochondrion] <=> ATP [mitochondrion] + H2O [mitochondrion] + 3 H+ [mitochondrion]. F0F1-ATP synthase Complex V (EC 3.6.1.15, 3.6.1.3, 3.6.1.5), encoded by 302505 and 309530 and 304997 and 301321 and 303331 and 500184 and 500215 and 307698.
- Photon [extracellular space] => Photon [cytoplasm]. Photon transport, extracellular, no gene assigned.
- CO2 [extracellular space] <=> CO2 [cytoplasm]. CO2 diffusion, extracellular, no gene assigned.
- CO2 [cytoplasm] <=> CO2 [mitochondrion]. CO2 diffusion, mitochondrial, no gene assigned.
- CO2 [cytoplasm] <=> CO2 [chloroplast]. CO2 diffusion, chloroplast, no gene assigned.
- H+ [cytoplasm] + NH4+ [cytoplasm] <=> H+ [chloroplast] + NH4+ [chloroplast]. Ammonia transport, chloroplast, no gene assigned.
- Homogentisate [cytoplasm] <=> Homogentisate [chloroplast]. Homgentisate transport between plastid and cytosol, no gene assigned.
- L-Glutamine [chloroplast] + H+ [chloroplast] <=> L-Glutamine [cytoplasm] + H+ [cytoplasm]. Amino acid transporter (Gln-L), chloroplast, encoded by 307217 or 305002.
- L-Glutamine [mitochondrion] + H+ [mitochondrion] <=> L-Glutamine [cytoplasm] + H+ [cytoplasm]. Amino acid transporter (Gln-L), mitochondrial, encoded by 307217 or 305002.
- H+ [chloroplast] + L-Tyrosine [chloroplast] <=> H+ [cytoplasm] + L-Tyrosine [cytoplasm]. Amino acid transporter (Tyr-L), chloroplast, encoded by 307217 or 305002 or 306305.
- H+ [mitochondrion] + L-Tyrosine [mitochondrion] <=> H+ [cytoplasm] + L-Tyrosine [cytoplasm]. Amino acid transporter (Tyr-L), mitochondrial, encoded by 307217 or 305002 or 306305.
- H+ [chloroplast] + L-Tryptophan [chloroplast] <=> H+ [cytoplasm] + L-Tryptophan [cytoplasm]. Amino acid transporter (Trp-L), chloroplast, encoded by 307217 or 305002.
- Glycolate [chloroplast] => Glycolate [cytoplasm]. Glycolate transport, no gene assigned.
- Glycolate [cytoplasm] => Glycolate [mitochondrion]. Glycolate transport, mitochondrial, no gene assigned.
- Glycolate [cytoplasm] => Glycolate [peroxisome]. Glycolate transport, peroxisomal, encoded by 306974.
- Glycolate [cytoplasm] => Glycolate [extracellular space]. Glycolate permease, no gene assigned.
- L-Malate [peroxisome] <=> L-Malate [cytoplasm]. Malate shuttle, encoded by 306974.
- Oxygen [extracellular space] <=> Oxygen [cytoplasm]. O2 transport, extracellular, no gene assigned.
- Oxygen [cytoplasm] <=> Oxygen [chloroplast]. O2 transport, chloroplast, no gene assigned.
- Oxygen [cytoplasm] <=> Oxygen [mitochondrion]. O2 transport, mitochondria, no gene assigned.
- Oxygen [chloroplast] <=> Oxygen [thylakoid lumen]. O2 transport, thylakoid, no gene assigned.
- Oxygen [cytoplasm] <=> Oxygen [peroxisome]. O2 transport, peroxisome, no gene assigned.
- H2O [extracellular space] <=> H2O [cytoplasm]. H2O transport, extracellular, no gene assigned.
- H2O [cytoplasm] <=> H2O [chloroplast]. H2O transport, chloroplast, no gene assigned.
- H2O [cytoplasm] <=> H2O [mitochondrion]. H2O transport, mitochondria, no gene assigned.
- H2O [chloroplast] <=> H2O [thylakoid lumen]. H2O transport, thylakoid, no gene assigned.
- H2O [cytoplasm] <=> H2O [peroxisome]. H2O transport, peroxisome, no gene assigned.
- (S)-3-Methyl-2-oxopentanoic acid [cytoplasm] <=> (S)-3-Methyl-2-oxopentanoic acid [mitochondrion]. 3-Methyl-2-oxopentanoate transport, mitochondria, no gene assigned.
- 2-Oxobutanoate [cytoplasm] <=> 2-Oxobutanoate [mitochondrion]. 2-Oxobutanoate transport, mitochondria, no gene assigned.
- 5-Formyltetrahydrofolate [cytoplasm] + H+ [cytoplasm] <=> 5-Formyltetrahydrofolate [mitochondrion] + H+ [mitochondrion]. 5-Formyltetrahydrofolate uptake carrier, mitochondria, no gene assigned.
- AMP [cytoplasm] <=> AMP [chloroplast]. AMP transport, chloroplast, no gene assigned.
- AMP [cytoplasm] <=> AMP [peroxisome]. AMP transport, peroxisome, encoded by 306974.
- Fe2+ [extracellular space] + GTP [cytoplasm] + H2O [cytoplasm] => Fe2+ [cytoplasm] + GDP [cytoplasm] + H+ [cytoplasm] + Phosphate [cytoplasm]. Ferrous iron uptake (GTP-dependent), no gene assigned.
- Fe2+ [cytoplasm] => Fe2+ [chloroplast]. Ferrous iron transport, chloroplast, encoded by 304610 or 304623 or 306679 or 307846.
- NH4+ [cytoplasm] <=> NH4+ [extracellular space]. Ammonia transport, extracellular, no gene assigned.
- H+ [cytoplasm] + NH4+ [cytoplasm] <=> H+ [mitochondrion] + NH4+ [mitochondrion]. Ammonia transport, mitochondria, no gene assigned.
- 2 H+ [cytoplasm] + Sulfate [cytoplasm] <=> 2 H+ [extracellular space] + Sulfate [extracellular space]. Sulfate transport, extracellular, encoded by 302637.
- H+ [cytoplasm] <=> H+ [peroxisome]. Hydrogen transport, peroxisome, no gene assigned.
- NADP+ [cytoplasm] => NADP+ [peroxisome]. NADP Transport from cytosol to peroxisome, no gene assigned.
- S-Adenosyl-L-methionine [cytoplasm] => S-Adenosyl-L-methionine [mitochondrion]. S-adenosyl methionine transport from the cytosol to the mitochondria, encoded by 311074.
- Glyoxylate [cytoplasm] => Glyoxylate [peroxisome]. Glyoxylate transport from cytosol to the peroxisome, encoded by 306974.
- Heme [chloroplast] => Heme [cytoplasm]. Proto-heme transport from cytosol to the chloroplast, no gene assigned.
- Adenine [mitochondrion] => Adenine [cytoplasm]. Adenine transport from mitochondria to the cytosol, no gene assigned.
- CO2 [peroxisome] <=> CO2 [cytoplasm]. CO2 diffusion, peroxisome, no gene assigned.
- Carbon monoxide [cytoplasm] => Carbon monoxide [extracellular space]. CO transport via diffusion, extracellular, no gene assigned.
- Acetaldehyde [cytoplasm] <=> Acetaldehyde [mitochondrion]. Acetaldehyde transport from the cytosol to the mitochondria, no gene assigned.
- Cyanide ion [extracellular space] <=> Cyanide ion [cytoplasm]. Cyanide transport, no gene assigned.
- Cyanide ion [cytoplasm] => Cyanide ion [mitochondrion]. Cyanide transport from the cytosol to the mitochondria, no gene assigned.
- Thiocyanate [extracellular space] <=> Thiocyanate [cytoplasm]. Thiocyanate transport, no gene assigned.
- Thiocyanate [mitochondrion] <=> Thiocyanate [cytoplasm]. Thiocyanate transport, mitochondria, no gene assigned.
- Ethanol [extracellular space] <=> Ethanol [cytoplasm]. Ethanol transport, no gene assigned.
- 2 Sodium cation [chloroplast] + Phosphate [chloroplast] => 2 Sodium cation [cytoplasm] + Phosphate [cytoplasm]. Phosphate/Na+ symport, encoded by 307364.
- Sodium cation [cytoplasm] + Urea [cytoplasm] <=> Sodium cation [mitochondrion] + Urea [mitochondrion]. Urea active transporter, mitochondrial, encoded by 300918.
- Chloride [cytoplasm] + Bicarbonate [extracellular space] + Sodium cation [extracellular space] <=> Chloride [extracellular space] + Bicarbonate [cytoplasm] + Sodium cation [cytoplasm]. Sodium-driven chloride bicarbonate exchanger, encoded by 310038 or 308220 or 300035 or 301443.
- Chloride [extracellular space] + H+ [cytoplasm] <=> Chloride [cytoplasm] + H+ [extracellular space]. Chloride:proton antiporter (2:1), encoded by 306073.
- ATP [cytoplasm] + H2O [cytoplasm] => ADP [cytoplasm] + H+ [extracellular space] + Phosphate [cytoplasm]. ATP driven proton pump (EC 3.6.1.15, 3.6.1.3, 3.6.1.5), encoded by 310108 or 310232.
- Sodium cation [extracellular space] + Urea [extracellular space] => Sodium cation [cytoplasm] + Urea [cytoplasm]. Urea transporter, extracellular, encoded by 312031 or 310213.